One subsystem of bin1 (pavan-kumar-s/community_modelling), a genome-scale metabolic model of an organism or community that the file does not name: 5 reactions and 3 genes.

- 2 H+ + 2 Reducedferredoxin => 2 Oxidizedferredoxin + H2 in the cytosol. hydrogen:ferredoxin oxidoreductase (EC 1.12.7.2), encoded by NODE_1_75945_77738 and NODE_1_82334_83308 and NODE_2_126516_124813.
- 4 H+ [cytosol] + 2 Reducedferredoxin [cytosol] <=> 2 H+ [extracellular space] + 2 Oxidizedferredoxin [cytosol] + H2 [cytosol]. ferredoxin hydrogenase (chemiosmosis) (EC 1.12.7.2), encoded by NODE_1_75945_77738 and NODE_1_82334_83308 and NODE_2_126516_124813.
- 2 H+ [cytosol] + H2 [cytosol] + Ubiquinone-8 [cytosol] => 2 H+ [extracellular space] + Ubiquinol-8 [cytosol]. hydrogenase (ubiquinone-8: 2 protons) (periplasm) (EC 1.12.7.2), encoded by NODE_1_75945_77738 and NODE_1_82334_83308 and NODE_2_126516_124813.
- 2 H+ [cytosol] + H2 [cytosol] + Menaquinone 8 [cytosol] => 2 H+ [extracellular space] + Menaquinol 8 [cytosol]. Hydrogenase (menaquinone8: 2 protons) (periplasm) (EC 1.12.7.2), encoded by NODE_1_75945_77738 and NODE_1_82334_83308 and NODE_2_126516_124813.
- 2 H+ [cytosol] + H2 [cytosol] + 2-Demethylmenaquinone 8 [cytosol] => 2 H+ [extracellular space] + 2-Demethylmenaquinol 8 [cytosol]. Hydrogenase (Demethylmenaquinone-8: 2 protons) (periplasm) (EC 1.12.7.2), encoded by NODE_1_75945_77738 and NODE_1_82334_83308 and NODE_2_126516_124813.

Genes: NODE_1_75945_77738, NODE_1_82334_83308, NODE_2_126516_124813

Subsystem: hydrogen production VIII